One subsystem of AGORA2 Lactobacillus lindneri TMW 1 2007, a genome-scale metabolic model of Lactobacillus lindneri TMW 1 2007, version 2.01: 4 reactions and 4 genes.
Reactions are grouped by the subsystem they have in other AGORA2 strains.

- Adenine + 5-Phospho-alpha-D-ribose 1-diphosphate => AMP + Diphosphate in the cytoplasm. Adenine Phosphoribosyltransferase (EC 2.4.2.7, 2.4.2.8), encoded by BGL34_RS02030.
- Guanine + 5-Phospho-alpha-D-ribose 1-diphosphate => GMP + Diphosphate in the cytoplasm. Guanine Phosphoribosyltransferase (EC 2.4.2.22, 2.4.2.7, 2.4.2.8), encoded by BGL34_RS06935.
- Hypoxanthine + 5-Phospho-alpha-D-ribose 1-diphosphate => IMP + Diphosphate in the cytoplasm. Hypoxanthine Phosphoribosyltransferase (Hypoxanthine) (EC 2.4.2.8), encoded by BGL34_RS06935.
- 5-Phospho-alpha-D-ribose 1-diphosphate + uracil => Diphosphate + UMP in the cytoplasm. uracil phosphoribosyltransferase (EC 2.4.2.9), encoded by BGL34_RS01360 and (BGL34_RS01360 or BGL34_RS00255).

Subsystem: Nucleotide salvage pathway